Organism: Rattus norvegicus
Category: Metabolite Pathway / Metabolic

Summary:
A triglyceride (TG, triacylglycerol, TAG, or triacylglyceride) is an ester derived from glycerol and three fatty acids. Triglycerides are the main constituents of body fat in humans and other animals, as well as vegetable fat. They are also present in the blood to enable the bidirectional transference of adipose fat and blood glucose from the liver, and are a major component of human skin oils (Wikipedia). De novo biosynthesis of triglycerides is also known as the phosphatidic acid pathway, and it is mainly associated with the liver and adipose tissue. All membrane-localized enzymes are coloured dark green in the image. First, dihydroxyacetone phosphate (or glycerone phosphate) from glycolysis is used by the cytosolic enzyme glycerol-3-phosphate dehydrogenase [NAD(+)] to synthesize sn-glycerol 3-phosphate. Second, the mitochondrial outer membrane enzyme glycerol-3-phosphate acyltransferase esterifies an acyl-group to the sn-1 position of sn-glycerol 3-phosphate to form 1-acyl-sn-glycerol 3-phosphate (lysophosphatidic acid or LPA). The next three steps are localized to the endoplasmic reticulum membrane. The enzyme 1-acyl-sn-glycerol-3-phosphate acyltransferase converts LPA into phosphatidic acid (1,2-diacyl-sn-glycerol 3-phosphate) by esterifying an acyl-group to the sn-2 position of the glycerol backbone. Next, magnesium-dependent phosphatidate phosphatase catalyzes the conversion of phosphatidic acid into diacylglycerol. Last, the enzyme diacylglycerol O-acyltransferase synthesizes triacylglycerol from diacylglycerol and a fatty acyl-CoA.

Reactions:
1. NADH + Dihydroxyacetone phosphate + Hydrogen Ion => NAD + Glycerol 3-phosphate; catalyst: Glycerol-3-phosphate dehydrogenase [NAD(+)], cytoplasmic (Gpd1l)
2. Eicosanoyl-CoA + Glycerol 3-phosphate => Coenzyme A + LPA(20:0/0:0); catalyst: Glycerol-3-phosphate acyltransferase 2, mitochondrial (Gpat2)
3. Transport: LPA(20:0/0:0) [Mitochondrial Outer Membrane] => LPA(20:0/0:0) [Endoplasmic Reticulum Membrane]
4. LPA(20:0/0:0) + Docosanoyl-CoA => Coenzyme A + PA(20:0/22:0); catalyst: 1-acylglycerol-3-phosphate O-acyltransferase 1
5. Water + PA(20:0/22:0) => Phosphate + DG(20:0/22:0/0:0); catalyst: Lipin 2
6. Isoheneicosanoyl-CoA + DG(20:0/22:0/0:0) => Coenzyme A + TG(20:0/22:0/i-21:0); catalyst: Diacylglycerol O-acyltransferase (Dgat1)

Linked pathways:
Glycolysis via Dihydroxyacetone phosphate

Proteins:
Glycerol-3-phosphate dehydrogenase [NAD(+)] (Gpd1l, D3ZAP9); Glycerol-3-phosphate acyltransferase 2, mitochondrial (Gpat2, D3ZI76); 1-acylglycerol-3-phosphate O-acyltransferase 1; Lipin 2; Diacylglycerol O-acyltransferase 1 (Dgat1, Q9ERM3)

Metabolites:
Coenzyme A; DG(20:0/22:0/0:0); Dihydroxyacetone phosphate; Docosanoyl-CoA; Eicosanoyl-CoA; Glycerol 3-phosphate; Hydrogen Ion; Isoheneicosanoyl-CoA; LPA(20:0/0:0); NAD; NADH; PA(20:0/22:0); Phosphate; TG(20:0/22:0/i-21:0); Water

References:
PMID 15057822, PMID 22673903

Pathway: De Novo Triacylglycerol Biosynthesis TG(20:0/22:0/i-21:0) (SMP0105556, PW106597)